One subsystem of BiGGr 562_29093, a genome-scale metabolic model of Escherichia coli (genome 562.29093): 208 reactions and 203 genes.
The model file names no subsystems; reactions are grouped by the subsystem or pathway that their identifiers have in BiGG, VMH, KEGG or MetaCyc, so a group may be only a fragment of its pathway.

- alpha-D-ribose 1-phosphate(2-) <-> D-ribofuranose 5-phosphate(2-) in the cytosol. phosphopentomutase (EC 5.4.2, 5.4.2.2, 5.4.2.7), encoded by ALAOHMFO_03925.
- H2O + D-ribofuranose 5-phosphate(2-) -> phosphate + D-ribofuranose in the cytosol. ribose 5-phosphate phosphatase, encoded by ALAOHMFO_04840 or ALAOHMFO_01815 or ALAOHMFO_04687 or ALAOHMFO_01277 or ALAOHMFO_03039.
- ATP(4-) + D-ribofuranose -> ADP(3-) + hydron + D-ribofuranose 5-phosphate(2-) in the cytosol. ribokinase (EC 2.7.1.15), encoded by ALAOHMFO_03103.
- ADP(3-) + propanoyl phosphate(2-) <-> ATP(4-) + propionate in the cytosol. Propionate kinase (EC 2.7.2.15), encoded by ALAOHMFO_02451.
- ATP(4-) + D-xylulose -> ADP(3-) + hydron + D-xylulose 5-phosphate(2-) in the cytosol. xylulokinase (EC 2.7.1.17), encoded by ALAOHMFO_04008 or ALAOHMFO_02898.
- ATP(4-) + alpha-D-galactose <-> ADP(3-) + alpha-D-galactose 1-phosphate(2-) + hydron in the cytosol. galactokinase (EC 2.7.1.6), encoded by ALAOHMFO_04769.
- alpha-D-galactose 1-phosphate(2-) + UDP-alpha-D-glucose(2-) <-> D-glucopyranose 1-phosphate(2-) + UDP-alpha-D-galactose(2-) in the cytosol. UDPglucose--hexose-1-phosphate uridylyltransferase (EC 2.7.7.12), encoded by ALAOHMFO_04770.
- D-glucopyranose 1-phosphate(2-) <-> D-glucopyranose 6-phosphate(2-) in the cytosol. phosphoglucomutase (EC 5.4.2.2, 5.4.2.5, 5.4.2.8), encoded by ALAOHMFO_01815 or ALAOHMFO_04701 or ALAOHMFO_00497.
- D-glucopyranose 6-phosphate(2-) + UDP-alpha-D-glucose(2-) -> hydron + alpha,alpha-trehalose 6-phosphate(2-) + UDP(3-) in the cytosol. alpha,alpha-trehalose-phosphate synthase (UDP-forming) (EC 2.4.1.15), encoded by ALAOHMFO_05432.
- trans-cinnamate + hydron + NADH(2-) + dioxygen -> (E)-3-[(5S,6R)-5,6-dihydroxycyclohexa-1,3-dienyl]acrylate + NAD(1-) in the cytosol. Cinnamate dioxygenase (EC 1.14.12.19), encoded by ALAOHMFO_01637 and ALAOHMFO_01633 and ALAOHMFO_01635 and ALAOHMFO_01634.
- (E)-3-[(5S,6R)-5,6-dihydroxycyclohexa-1,3-dienyl]acrylate + NAD(1-) -> trans-caffeate + hydron + NADH(2-) in the cytosol. 2,3-dihydroxycinnamate dehydrogenase (EC 1.3.1.87), encoded by ALAOHMFO_01636.
- trans-caffeate + dioxygen -> hydron + 2-hydroxy-6-oxonona-2,4,7-trienedioate in the cytosol. 2,3-dihydroxycinnamate 1,2-dioxygenase (EC 1.13.11.16), encoded by ALAOHMFO_04312.
- hydron + (S)-lactaldehyde + NADH(2-) <-> (S)-propane-1,2-diol + NAD(1-) in the cytosol. lacaldehyde reductase (S-propane-1,2-diol forming) (EC 1.1.1.77), encoded by ALAOHMFO_01935.
- butanal + H2O + NAD(1-) -> butyrate + 2 hydron + NADH(2-) in the cytosol. aldehyde dehydrogenase (butanal, NAD), no gene assigned.
- acetyl-CoA(4-) + butyrate -> acetate + butyryl-CoA(4-) in the cytosol. Acetyl-CoA:butyrate-CoA transferase (EC 2.8.3.8), encoded by GAP.
- D-glyceraldehyde + hydron + NADH(2-) <-> glycerol + NAD(1-) in the cytosol. alcohol dehydrogenase (glycerol) (EC 1.1.1.21, 1.1.1.72), encoded by ALAOHMFO_00306 or ALAOHMFO_00630.
- ATP(4-) + glycerol -> ADP(3-) + sn-glycerol 3-phosphate(2-) + hydron in the cytosol. glycerol kinase (EC 2.7.1.30), encoded by ALAOHMFO_03292.
- sn-glycerol 3-phosphate(2-) + H2O -> glycerol + phosphate in the cytosol. glycerol-3-phosphatase (EC 3.1.3.2, 3.1.3.21), encoded by ALAOHMFO_04840 or ALAOHMFO_04687.
- glycerol + NAD(1-) -> dihydroxyacetone + hydron + NADH(2-) in the cytosol. Glycerol dehydrogenase (EC 1.1.1.6), encoded by ALAOHMFO_03317.
- dihydroxyacetone + phosphonatoenolpyruvate -> glycerone phosphate(2-) + pyruvate in the cytosol. Dihydroxyacetone phosphotransferase (EC 2.7.1.121), encoded by ALAOHMFO_00675 and ALAOHMFO_00677 and ALAOHMFO_01521 and ALAOHMFO_01520 and ALAOHMFO_00676.
- L-rhamnulose 1-phosphate(2-) <-> glycerone phosphate(2-) + (S)-lactaldehyde in the cytosol. Rhamnulose-1-phosphate aldolase (EC 4.1.2.19), encoded by ALAOHMFO_03267.
- D-tagatofuranose 1,6-bisphosphate(4-) <-> glycerone phosphate(2-) + glyceraldehyde 3-phosphate(2-) in the cytosol. Tagatose-bisphosphate aldolase (EC 4.1.2.40), encoded by (ALAOHMFO_02466 and ALAOHMFO_02473) or (ALAOHMFO_05088 and ALAOHMFO_05087).
- sn-glycerol 3-phosphate(2-) + NADP(3-) <-> glycerone phosphate(2-) + hydron + NADPH(4-) in the cytosol. glycerol-3-phosphate dehydrogenase (NADP) (EC 1.1.1.94), encoded by ALAOHMFO_02953.
- L-fuculose 1-phosphate(2-) <-> glycerone phosphate(2-) + (S)-lactaldehyde in the cytosol. L-fuculose 1-phosphate aldolase (EC 4.1.2.17), encoded by ALAOHMFO_01870 or ALAOHMFO_01936.
- glycerone phosphate(2-) + H2O -> dihydroxyacetone + phosphate in the cytosol. alkaline phosphatase (EC 3.1.3, 3.1.3.1, 3.1.3.2), encoded by ALAOHMFO_01815.
- H2O + (S)-lactaldehyde + NAD(1-) -> 2 hydron + (S)-lactate + NADH(2-) in the cytosol. lactaldehyde dehydrogenase (EC 1.2.1.22), encoded by ALAOHMFO_00372.
- NAD(1-) + D-glucitol 6-phosphate(2-) <-> beta-D-fructofuranose 6-phosphate(2-) + hydron + NADH(2-) in the cytosol. sorbitol-6-phosphate dehydrogenase (EC 1.1.1.140), encoded by ALAOHMFO_01830.
- alpha-D-mannose 6-phosphate(2-) <-> beta-D-fructofuranose 6-phosphate(2-) in the cytosol. mannose-6-phosphate isomerase (EC 5.3.1.8), encoded by ALAOHMFO_00192.
- D-mannitol 1-phosphate(2-) + NAD(1-) <-> beta-D-fructofuranose 6-phosphate(2-) + hydron + NADH(2-) in the cytosol. mannitol-1-phosphate 5-dehydrogenase (EC 1.1.1.17), encoded by ALAOHMFO_02941.
- beta-D-fructofuranose 6-phosphate(2-) + H2O -> beta-D-fructofuranose + phosphate in the cytosol. D-fructose 6-phosphate phosphatase, encoded by ALAOHMFO_04840 or ALAOHMFO_03039 or ALAOHMFO_01815 or ALAOHMFO_01277 or ALAOHMFO_03183.
- D-glucopyranose <-> beta-D-fructofuranose in the cytosol. xylose isomerase (EC 5.3.1.5), encoded by ALAOHMFO_02899.
- ATP(4-) + beta-D-fructofuranose -> ADP(3-) + beta-D-fructofuranose 6-phosphate(2-) + hydron in the cytosol. hexokinase (D-fructose:ATP) (EC 2.7.1.1, 2.7.1.4), encoded by ALAOHMFO_04351.
- D-psicose 6-phosphate(2-) <-> beta-D-fructofuranose 6-phosphate(2-) in the cytosol. Allulose 6-phosphate epimerase (EC 5.1.3, 5.1.3.-), encoded by GAP.
- galactitol 1-phosphate(2-) + NAD(1-) <-> hydron + NADH(2-) + D-tagatopyranose 1-phosphate(2-) in the cytosol. Galactitol-1-phosphate dehydrogenase (EC 1.1.1.251, 1.1.1.), encoded by ALAOHMFO_05091.
- D-mannonate + NAD(1-) <-> D-fructofuranuronate + hydron + NADH(2-) in the cytosol. Mannonate oxidoreductase (EC 1.1.1.57), encoded by ALAOHMFO_00229 and ALAOHMFO_00230.
- D-glucopyranuronate <-> D-fructofuranuronate in the cytosol. glucuronate isomerase (D-glucuronate) (EC 5.3.1.12), encoded by ALAOHMFO_02426.
- D-altronate + NAD(1-) <-> hydron + NADH(2-) + D-tagaturonate in the cytosol. tagaturonate reductase (EC 1.1.1.58), encoded by ALAOHMFO_00260.
- 2-dehydro-L-idonate + hydron + NADH(2-) -> L-idonate + NAD(1-) in the cytosol. 2-dehydro-L-gulonate reductase (NADH), encoded by ALAOHMFO_02887.
- 5-dehydro-D-gluconate + hydron + NADH(2-) <-> L-idonate + NAD(1-) in the cytosol. L-idonate 5-dehydrogenase (EC 1.1.1.264, 1.1.1.366), encoded by ALAOHMFO_03769.
- 3-(cis-5,6-dihydroxycyclohexa-1,3-dienyl)propanoate + NAD(1-) -> 3-(2,3-dihydroxyphenyl)propanoate + hydron + NADH(2-) in the cytosol. 2,3-dihydroxyphenylpropionate dehydrogenase (EC 1.3.1.87), encoded by ALAOHMFO_01636.
- 3-(2,3-dihydroxyphenyl)propanoate + dioxygen -> hydron + 2-hydroxy-6-oxonona-2,4-dienedioate in the cytosol. 2,3-dihydroxypheylpropionate 1,2-dioxygenase (EC 1.13.11.16), encoded by ALAOHMFO_04312.
- 2,5-didehydro-D-gluconate + hydron + NADPH(4-) -> 5-dehydro-D-gluconate + NADP(3-) in the cytosol. 2,5-diketo-D-gluconate reductase (NADPH) (EC 1.1.1, 1.1.1.215), encoded by ALAOHMFO_02887.
- 5-dehydro-D-gluconate + hydron + NADPH(4-) -> L-idonate + NADP(3-) in the cytosol. L-indonate 5-dehydrogenase (NADP) (EC 1.1.1.264), encoded by ALAOHMFO_03769.
- acetaldehyde + H2O + NADP(3-) -> acetate + 2 hydron + NADPH(4-) in the cytosol. aldehyde dehydrogenase (acetaldehyde, NADP) (EC 1.2.1.-, 1.2.1.4, 1.2.1.5), encoded by ALAOHMFO_02927 or ALAOHMFO_02255 or ALAOHMFO_02248 or ALAOHMFO_04452 or ALAOHMFO_03771.
- 2-dehydro-L-idonate + hydron + NADPH(4-) -> L-idonate + NADP(3-) in the cytosol. 2-dehydro-L-gulonate reductase (NADPH), encoded by ALAOHMFO_02887.
- gamma-glutamyl-gamma-aminobutyraldehyde + H2O + NADP(3-) <-> 4-(L-gamma-glutamylamino)butanoate + 2 hydron + NADPH(4-) in the cytosol. gamma-glutamyl-gamma aminobutyric acid dehydrogenase (EC 1.2.1.-), encoded by ALAOHMFO_00514.
- 4-(L-gamma-glutamylamino)butanoate + H2O -> gamma-aminobutyric acid + L-glutamate(1-) in the cytosol. gamma-glutamyl-gamma-aminobutyric acid hydrolase (EC 3.5.1.94), encoded by ALAOHMFO_00516.
- ATP(4-) + L-glutamate(1-) + 1,4-butanediammonium -> ADP(3-) + gamma-L-glutamylputrescinium(1+) + hydron + phosphate in the cytosol. gamma glutamyl putrescine synthase (EC 6.3.1.11), encoded by ALAOHMFO_00517.
- gamma-L-glutamylputrescinium(1+) + H2O + dioxygen -> gamma-glutamyl-gamma-aminobutyraldehyde + hydrogen peroxide + ammonium in the cytosol. gamma glutamyl putrescine oxidase, encoded by ALAOHMFO_00513.
- hydron + 3-hydroxypyruvate + NADPH(4-) -> D-glycerate + NADP(3-) in the cytosol. Hydroxypyruvate reductase (NADPH) (EC 1.1.1, 1.1.1.79, 1.1.1.81), encoded by ALAOHMFO_00897 or ALAOHMFO_02887.
- H2O + NADP(3-) + propanal -> 2 hydron + NADPH(4-) + propionate in the cytosol. aldehyde dehydrogenase (propanal, NADP), encoded by ALAOHMFO_02927 or ALAOHMFO_03771 or ALAOHMFO_02255.
- 3-dehydro-L-gulonate 6-phosphate + hydron -> CO2 + L-xylulose 5-phosphate(2-) in the cytosol. 3-keto-L-gulonate 6-phosphate decarboxylase (EC 4.1.1.85), encoded by ALAOHMFO_03691 or ALAOHMFO_02916.
- L-xylulose 5-phosphate(2-) -> L-ribulose 5-phosphate(2-) in the cytosol. L-xylulose 5-phosphate 3-epimerase (EC 5.-.-.-, 5.1.3.22), encoded by ALAOHMFO_03692 or ALAOHMFO_02917.
- L-ribulose 5-phosphate(2-) <-> D-xylulose 5-phosphate(2-) in the cytosol. L-ribulose-phosphate 4-epimerase (EC 5.1.3.4), encoded by ALAOHMFO_04006 or ALAOHMFO_03693 or ALAOHMFO_02918.
- 2,3-diketogulonate + hydron + NADH(2-) -> 3-dehydro-L-gulonate + NAD(1-) in the cytosol. 2,3 dioxo-L-gulonate reductase (EC 1.1.1.130), encoded by ALAOHMFO_02909.
- 3-dehydro-L-gulonate + ATP(4-) -> 3-dehydro-L-gulonate 6-phosphate + ADP(3-) + hydron in the cytosol. 3-keto-L-gulonate kinase (EC 2.7.1.53), encoded by ALAOHMFO_02915.
- 2,5-didehydro-D-gluconate + hydron + NADPH(4-) -> 2-dehydro-L-idonate + NADP(3-) in the cytosol. 2,5-diketo-D-gluconate reductase, encoded by ALAOHMFO_02256 or ALAOHMFO_04151.
- 2-dehydro-L-idonate + hydron + NADH(2-) -> D-gluconate + NAD(1-) in the cytosol. 2-Dehydro-L-gulonate reductase to gluconate (NADH), encoded by ALAOHMFO_02887.
- D-gluconate + NAD(1-) <-> 5-dehydro-D-gluconate + hydron + NADH(2-) in the cytosol. 5-keto-D-gluconate 5-reductase, encoded by ALAOHMFO_01978 or ALAOHMFO_03768.
- 5-dehydro-D-gluconate + hydron + NADPH(4-) -> D-gluconate + NADP(3-) in the cytosol. 5-dehydro-D-gluconate reductase (EC 1.1.1, 1.1.1.69), encoded by ALAOHMFO_03768.
- 2-oxepin-2(3H)-ylideneacetyl-CoA(4-) + 2 H2O + NADP(3-) -> 3-oxo-5,6-dehydrosuberyl-CoA(5-) + 2 hydron + NADPH(4-) in the cytosol. oxepin-CoA hydrolase/ 3-oxo-5,6-dehydrosuberyl-CoA semialdehyde dehydrogenase (NADP+), encoded by ALAOHMFO_00396.
- 3-oxo-5,6-dehydrosuberyl-CoA(5-) + coenzyme A(4-) -> 2,3-didehydroadipoyl-CoA(5-) + acetyl-CoA(4-) in the cytosol. 3-oxo-5,6-dehydrosuberyl-CoA thiolase (EC 2.3.1.223), encoded by ALAOHMFO_00386 and ALAOHMFO_00389.
- 2,3-didehydroadipoyl-CoA(5-) + H2O <-> (3S)-hydroxyadipyl-CoA(5-) in the cytosol. 2,3-dehydroadipyl-CoA hydratase (EC 4.2.1.17), encoded by ALAOHMFO_00390.
- (3S)-hydroxyadipyl-CoA(5-) + NAD(1-) <-> hydron + NADH(2-) + 3-oxoadipyl-CoA(5-) in the cytosol. 3-hydroxyadipyl-CoA dehydrogenase (NAD+) (EC 1.1.1.157, 1.1.1.35), encoded by ALAOHMFO_00388.
- 3-(3-hydroxyphenyl)propanoate + hydron + NADH(2-) + dioxygen -> 3-(2,3-dihydroxyphenyl)propanoate + H2O + NAD(1-) in the cytosol. 3-(3-hydroxy-phenyl)propionate hydroxylase (EC 1.14.13.127), encoded by ALAOHMFO_04311.
- NAD(1-) + (-)-ureidoglycolate -> hydron + NADH(2-) + oxalurate in the cytosol. ureidoglycolate dehydrogenase (EC 1.1.1.154, 1.1.1.350), encoded by ALAOHMFO_04478.
- hydron + 3-hydroxypyruvate + NADH(2-) -> D-glycerate + NAD(1-) in the cytosol. Hydroxypyruvate reductase (NADH) (EC 1.1.1.26, 1.1.1.29, 1.1.1.81), encoded by ALAOHMFO_00897 or ALAOHMFO_02887.
- (R)-malate(2-) + NAD(1-) -> CO2 + NADH(2-) + pyruvate in the cytosol. malate decarboxylating oxidoreductase (decarboxylating) (EC 1.1.1.83), encoded by ALAOHMFO_05545.
- hydron + NADH(2-) + dioxygen + 3-phenylpropionate -> 3-(cis-5,6-dihydroxycyclohexa-1,3-dienyl)propanoate + NAD(1-) in the cytosol. Phenylpropanoate Dioxygenase (EC 1.14.12.19), encoded by ALAOHMFO_01637 and ALAOHMFO_01633 and ALAOHMFO_01635 and ALAOHMFO_01634.
- L-galactonate + NAD(1-) -> hydron + NADH(2-) + D-tagaturonate in the cytosol. L-galactonate oxidoreductase (EC 1.1.1.), encoded by ALAOHMFO_03842.
- trans-3-coumarate + hydron + NADH(2-) + dioxygen -> trans-caffeate + H2O + NAD(1-) in the cytosol. 3-hydroxycinnamate hydroxylase (EC 1.14.13.127), encoded by ALAOHMFO_04311.
- H2O + NAD(1-) + phenylacetaldehyde <-> 2 hydron + NADH(2-) + phenylacetate in the cytosol. aldehyde dehydrogenase (phenylacetaldehyde, NAD) (EC 1.2.1.39, 1.2.1.5), encoded by ALAOHMFO_00398.
- hydron + (R)-lactaldehyde + NADPH(4-) -> (R)-propane-1,2-diol + NADP(3-) in the cytosol. Propane-1,2-diol:NADP+ 1-oxidoreductase (EC 1.1.1), encoded by ALAOHMFO_04292.
- 3-hydroxypropanal + hydron + NADPH(4-) <-> propane-1,3-diol + NADP(3-) in the cytosol. 1,3-propanediol dehydrogenase, encoded by ALAOHMFO_02255.
- NADP(3-) + propionyl-CoA(4-) <-> hydron + NADPH(4-) + acryloyl-CoA(4-) in the cytosol. acrylyl-CoA reductase (EC 1.3.1.-, 1.3.1.84), encoded by ALAOHMFO_02582.
- hydron + (S)-methylmalonyl-CoA(5-) -> CO2 + propionyl-CoA(4-) in the cytosol. Methylmalonyl-CoA decarboxylase (EC 4.1.1.41, 4.1.1.9), encoded by ALAOHMFO_02066.
- propionyl-CoA(4-) + succinate(2-) -> propionate + succinyl-CoA(5-) in the cytosol. Propanoyl-CoA: succinate CoA-transferase (EC 2.8.3.1), encoded by ALAOHMFO_02067.
- ATP(4-) + coenzyme A(4-) + propionate -> ADP(3-) + phosphate + propionyl-CoA(4-) in the cytosol. acetate-CoA ligase (ADP-forming) (EC 6.2.1.13), encoded by ALAOHMFO_03510 or ALAOHMFO_04301.
- phosphate + propionyl-CoA(4-) -> coenzyme A(4-) + propanoyl phosphate(2-) in the cytosol. Phosphate acetyltransferase (EC 2.3.1.222, 2.3.1.8), encoded by ALAOHMFO_01281.
- ATP(4-) + coenzyme A(4-) + phenylacetate -> adenosine 5'-monophosphate(2-) + phenylacetyl-CoA(4-) + diphosphate(3-) in the cytosol. phenylacetate-CoA ligase (EC 6.2.1.30), encoded by ALAOHMFO_00385.
- H2O + phenylacetyl-CoA(4-) -> coenzyme A(4-) + hydron + phenylacetate in the cytosol. phenylacetyl-CoA thioesterase, encoded by ALAOHMFO_00387.
- acetyl-CoA(4-) + maltose <-> 1-O-acetylmaltose + coenzyme A(4-) in the cytosol. maltose O-acetyltransferase (EC 2.3.1.79), encoded by ALAOHMFO_04417.
- acetyl-CoA(4-) + D-glucopyranose <-> 6-O-acetyl-beta-D-glucose + coenzyme A(4-) in the cytosol. D-glucose O-acetyltransferase (EC 2.3.1.79), encoded by ALAOHMFO_04417.
- 2-oxobutanoate + coenzyme A(4-) -> formate + propionyl-CoA(4-) in the cytosol. 2-Oxobutanoate formate lyase (EC 2.3.1, 2.3.1.54), encoded by (ALAOHMFO_04920 and ALAOHMFO_04921 and ALAOHMFO_01675) or (ALAOHMFO_04920 and ALAOHMFO_04921) or (ALAOHMFO_04920 and ALAOHMFO_02450).
- formyl-CoA(4-) + oxalate(2-) <-> formate + oxalyl-CoA(5-) in the cytosol. Formyl-CoA Transferase (EC 2.8.3.16), encoded by ALAOHMFO_01480.
- hydron + oxalyl-CoA(5-) -> CO2 + formyl-CoA(4-) in the cytosol. Oxalyl-CoA decarboxylase (EC 4.1.1.8), encoded by ALAOHMFO_01479.
- H2O + oxaloacetate(2-) + propionyl-CoA(4-) -> 2-methylcitrate(3-) + coenzyme A(4-) + hydron in the cytosol. 2-methylcitrate synthase (EC 2.3.3.5), encoded by ALAOHMFO_04299.
- 2-methylcitrate(3-) -> (Z)-but-2-ene-1,2,3-tricarboxylate + H2O in the cytosol. 2-methylcitrate dehydratase (EC 4.2.1.79), encoded by ALAOHMFO_04300.
- (Z)-but-2-ene-1,2,3-tricarboxylate + H2O <-> (2S,3R)-3-hydroxybutane-1,2,3-tricarboxylate in the cytosol. 2-methylisocitrate dehydratase (EC 4.2.1.99), encoded by ALAOHMFO_04061.
- (2S,3R)-3-hydroxybutane-1,2,3-tricarboxylate <-> pyruvate + succinate(2-) in the cytosol. methylisocitrate lyase (EC 4.1.3.30), encoded by ALAOHMFO_04298.
- 6-phosphonato-2-dehydro-3-deoxy-D-galactate(3-) <-> glyceraldehyde 3-phosphate(2-) + pyruvate in the cytosol. 2-dehydro-3-deoxy-6-phosphogalactonate aldolase (EC 4.1.2.21, 4.1.2.55), encoded by ALAOHMFO_03035.
- glyceraldehyde 3-phosphate(2-) + H2O -> D-glyceraldehyde + phosphate in the cytosol. Glyceraldehyde-3-phosphate phosphatase, encoded by ALAOHMFO_00071.
- 2-dehydro-3-deoxy-L-rhamnonate <-> (S)-lactaldehyde + pyruvate in the cytosol. 2-keto-3-deoxy-L-rhamnonate aldolase, encoded by ALAOHMFO_01236.
- hydron + (S)-lactaldehyde + NADPH(4-) -> (S)-propane-1,2-diol + NADP(3-) in the cytosol. lacaldehyde reductase (S-propane-1,2-diol forming), encoded by ALAOHMFO_04292.
- 2-dehydro-3-deoxy-D-arabinonate <-> (Z)-1,2-ethenediol + pyruvate in the cytosol. 2-dehydro-3-deoxy-D-arabinonate Aldolase, encoded by GAP.
- 2,5-didehydro-D-gluconate + hydron + NADH(2-) -> 5-dehydro-D-gluconate + NAD(1-) in the cytosol. 2,5-diketo-D-gluconate reductase (NADH), encoded by ALAOHMFO_02887.
- Cholate c + NAD(1-) -> 3alpha,12alpha-dihydroxy-7-oxo-5beta-cholanate + hydron + NADH(2-) in the cytosol. 7-?-hydroxysteroid dehydrogenase, encoded by ALAOHMFO_00185.
- 2-dehydro-L-idonate + hydron + NADPH(4-) -> D-gluconate + NADP(3-) in the cytosol. 2-Dehydro-L-gulonate reductase to gluconate (NADPH), encoded by ALAOHMFO_02887.
- curcumin + hydron + NADPH(4-) -> dihydrocurcumin + NADP(3-) in the cytosol. NADPH-dependent curcumin reductase, encoded by ALAOHMFO_00337.
- dihydrocurcumin + hydron + NADPH(4-) -> NADP(3-) + tetrahydrocurcumin in the cytosol. NADPH-dependent dihydrocurcumin reductase, encoded by ALAOHMFO_00337.
- myo-inositol + dioxygen <-> D-glucopyranuronate + H2O + hydron in the cytosol. myo-Inositol:oxygen oxidoreductase (EC 1.13.99.1), encoded by ALAOHMFO_02809.
- hydron + NADPH(4-) + dioxygen + phenylacetyl-CoA(4-) -> H2O + NADP(3-) + 2-(1,2-epoxy-1,2-dihydrophenyl)acetyl-CoA(4-) in the cytosol. ring 1,2-phenylacetyl-CoA epoxidase (NADPH), encoded by ALAOHMFO_00392 and ALAOHMFO_00395 and ALAOHMFO_00391 and ALAOHMFO_00394 and ALAOHMFO_00393.
- 2-(1,2-epoxy-1,2-dihydrophenyl)acetyl-CoA(4-) <-> 2-oxepin-2(3H)-ylideneacetyl-CoA(4-) in the cytosol. ring 1,2-epoxyphenylacetyl-CoA isomerase (oxepin-CoA forming), encoded by ALAOHMFO_00389.
- hydron + NADH(2-) + 3-sulfolactaldehyde(1-) -> 3-sulfopropanediol(1-) + NAD(1-) in the cytosol. 3-sulfolactaldehyde reductase, encoded by GAP.
- 3-hydroxypropanal + H2O + NAD(1-) -> 3-hydroxypropionate + 2 hydron + NADH(2-) in the cytosol. 3-Hydroxypropanal Dehydrogenase, encoded by ALAOHMFO_00514.
- succinyl-CoA(5-) -> (S)-methylmalonyl-CoA(5-) in the cytosol. Methylmalonyl-CoA mutase, encoded by ALAOHMFO_02064.
- aldehydo-D-galacturonate <-> D-tagaturonate in the cytosol. glucuronate isomerase (D-galacturonate) (EC 5.3.1.12), encoded by ALAOHMFO_02426.
- acetoacetate + acetyl-CoA(4-) -> acetoacetyl-CoA(4-) + acetate in the cytosol. acetyl-CoA:acetoacetyl-CoA transferase (EC 2.8.3.8, 2.8.3.9), encoded by ALAOHMFO_00106.
- acetyl-CoA(4-) + hexanoate -> acetate + hexanoyl-CoA(4-) in the cytosol. Acetyl-CoA:hexanoate-CoA transferase (EC 2.8.3.8), encoded by GAP.
- H2O + 2-hydroxy-6-oxonona-2,4-dienedioate -> hydron + 2-oxopent-4-enoate + succinate(2-) in the cytosol. 2-hydroxy-6-ketonona-2,4-dienedioic acid hydrolase (EC 3.7.1.14), encoded by ALAOHMFO_04313.
- H2O + 2-oxopent-4-enoate -> (S)-4-hydroxy-2-oxopentanoate in the cytosol. 2-oxopent-4-enoate hydratase (EC 4.2.1.80), encoded by ALAOHMFO_04314.
- (S)-4-hydroxy-2-oxopentanoate -> acetaldehyde + pyruvate in the cytosol. 4-hydroxy-2-oxopentanoate aldolase (EC 4.1.2, 4.1.2.n4, 4.1.3.39), encoded by ALAOHMFO_04316.
- H2O + 2-hydroxy-6-oxonona-2,4,7-trienedioate -> fumarate(2-) + hydron + 2-oxopent-4-enoate in the cytosol. 2-hydroxy-6-ketononotrienedioate hydrolase (EC 3.7.1.14), encoded by ALAOHMFO_04313.
- H2O + alpha,alpha-trehalose 6-phosphate(2-) -> D-glucopyranose 6-phosphate(2-) + D-glucopyranose in the cytosol. trehalose-6-phosphate hydrolase (EC 3.2.1.122, 3.2.1.93), encoded by ALAOHMFO_03740.
- fructoselysine 6-phosphate(1-) + H2O <-> D-glucopyranose 6-phosphate(2-) + L-lysinium(1+) in the cytosol. Fructoselysine phosphate deglycase, encoded by ALAOHMFO_02693.
- H2O + alpha,alpha-trehalose 6-phosphate(2-) -> phosphate + alpha,alpha-trehalose in the cytosol. trehalose-phosphatase (EC 3.1.3.12), encoded by ALAOHMFO_05431.
- H2O + alpha,alpha-trehalose -> 2 D-glucopyranose in the cytosol. alpha,alpha-trehalase (EC 3.2.1.28), encoded by ALAOHMFO_02843.
- UDP-alpha-D-glucose(2-) <-> UDP-alpha-D-galactose(2-) in the cytosol. UDPglucose 4-epimerase (EC 5.1.3.2), encoded by ALAOHMFO_04771.
- ATP(4-) + D-mannopyranose -> ADP(3-) + hydron + alpha-D-mannose 6-phosphate(2-) in the cytosol. hexokinase (D-mannose:ATP) (EC 2.7.1.1, 2.7.1.7), no gene assigned.
- alpha-D-mannose 1-phosphate(2-) <-> alpha-D-mannose 6-phosphate(2-) in the cytosol. phosphomannomutase (EC 5.4.2.8), encoded by ALAOHMFO_05171.
- H2O + alpha-D-mannose 6-phosphate(2-) -> D-mannopyranose + phosphate in the cytosol. mannose 6-phosphate phosphatase, encoded by ALAOHMFO_04840 or ALAOHMFO_00071 or ALAOHMFO_03039 or ALAOHMFO_03183.
- ATP(4-) + L-ribulose -> ADP(3-) + hydron + L-ribulose 5-phosphate(2-) in the cytosol. L-ribulokinase (L-ribulose) (EC 2.7.1.16), encoded by ALAOHMFO_04008.
- 2-dehydro-3-deoxy-D-gluconate + ATP(4-) -> 2-dehydro-3-deoxy-6-phosphonato-D-gluconate(3-) + ADP(3-) + hydron in the cytosol. 2-dehydro-3-deoxygluconokinase (EC 2.7.1.178, 2.7.1.45), encoded by ALAOHMFO_02850.
- ATP(4-) + beta-D-fructofuranose 1-phosphate(2-) -> ADP(3-) + beta-D-fructofuranose 1,6-bisphosphate(4-) + hydron in the cytosol. fructose-1-phosphate kinase (EC 2.7.1.56), encoded by ALAOHMFO_01159.
- ATP(4-) + L-fuculose -> ADP(3-) + L-fuculose 1-phosphate(2-) + hydron in the cytosol. L-fuculokinase (EC 2.7.1.51), encoded by ALAOHMFO_01939.
- N-acetyl-D-mannosamine + ATP(4-) -> N-acetyl-D-mannopyranosamine 6-phosphate(2-) + ADP(3-) + hydron in the cytosol. N-acetyl-D-mannosamine kinase (EC 2.7.1.60), encoded by ALAOHMFO_02552.
- N-acetyl-D-mannopyranosamine 6-phosphate(2-) <-> N-acetyl-D-glucosamine 6-phosphate(2-) in the cytosol. N-acetylmannosamine 6-phosphate epimerase (EC 5.1.3.9), encoded by ALAOHMFO_02553.
- N-acetyl-D-glucosamine 6-phosphate(2-) + H2O -> acetate + alpha-D-glucosamine 6-phosphate(1-) in the cytosol. N-acetylglucosamine-6-phosphate deacetylase (EC 3.5.1.25), encoded by ALAOHMFO_04689.
- alpha-D-glucosamine 6-phosphate(1-) + H2O -> beta-D-fructofuranose 6-phosphate(2-) + ammonium in the cytosol. glucosamine-6-phosphate deaminase (EC 3.5.99.6), encoded by ALAOHMFO_04690.
- 2-dehydro-3-deoxy-D-galactonate + ATP(4-) -> 6-phosphonato-2-dehydro-3-deoxy-D-galactate(3-) + ADP(3-) + hydron in the cytosol. 2-dehydro-3-deoxygalactonokinase (EC 2.7.1.178, 2.7.1.58), encoded by ALAOHMFO_03036.
- ATP(4-) + fructosyllysine(1+) -> ADP(3-) + fructoselysine 6-phosphate(1-) + hydron in the cytosol. Fructoselysine Kinase, encoded by ALAOHMFO_02695.
- ATP(4-) + alpha-D-ribose 1-phosphate(2-) -> ADP(3-) + hydron + alpha-D-ribose 1,5-bisphosphate(4-) in the cytosol. ribose 1-phosphokinase, no gene assigned.
- ATP(4-) + alpha-D-ribose 1,5-bisphosphate(4-) -> ADP(3-) + 5-O-phosphonato-alpha-D-ribofuranosyl diphosphate(5-) in the cytosol. ribose-1,5-bisphosphokinase (EC 2.7.4.23), encoded by ALAOHMFO_03532.
- ATP(4-) + L-rhamnulose -> ADP(3-) + hydron + L-rhamnulose 1-phosphate(2-) in the cytosol. rhamnulokinase (EC 2.7.1.5), encoded by ALAOHMFO_03269.
- ATP(4-) + L-xylulose -> ADP(3-) + hydron + L-xylulose 5-phosphate(2-) in the cytosol. L-xylulokinase (EC 2.7.1.53), encoded by ALAOHMFO_04008 or ALAOHMFO_02915.
- ATP(4-) + methylphosphonate(1-) -> adenine + alpha-D-ribose 1-methylphosphonate 5-triphosphate(5-) in the cytosol. ?-D-ribose 1-methylphosphonate 5-triphosphate synthase, encoded by ALAOHMFO_03534 and ALAOHMFO_03538 and ALAOHMFO_03537 and ALAOHMFO_03539.
- H2O + alpha-D-ribose 1-methylphosphonate 5-triphosphate(5-) -> hydron + diphosphate(3-) + alpha-D-ribose 1-methylphosphonate 5-phosphate(3-) in the cytosol. RPnTP hydrolase, encoded by ALAOHMFO_03533.
- alpha-D-ribose 1-methylphosphonate 5-phosphate(3-) -> methane + 5-phosphonato-alpha-D-ribose cyclic-1,2-phosphate(3-) in the cytosol. carbon-phosphorous lyase, encoded by ALAOHMFO_03536.
- H2O + 5-phosphonato-alpha-D-ribose cyclic-1,2-phosphate(3-) -> hydron + alpha-D-ribose 1,5-bisphosphate(4-) in the cytosol. 5-phospho-?-D-ribosyl 1,2-cyclic phosphate phosphodiesterase, encoded by ALAOHMFO_03530.
- aldehydo-D-allose + ATP(4-) -> ADP(3-) + D-allose 6-phosphate(2-) + hydron in the cytosol. Allose kinase (EC 2.7.1.55), encoded by GAP.
- D-allose 6-phosphate(2-) <-> D-psicose 6-phosphate(2-) in the cytosol. Allose 6-phosphate isomerase (EC 5.3.1.6), encoded by GAP.
- ATP(4-) + 6-deoxy-6-sulfo-D-fructofuranose(1-) -> ADP(3-) + hydron + 6-deoxy-6-sulfo-D-fructofuranose 1-phosphate(3-) in the cytosol. 6-deoxy-6-sulfofructose kinase, encoded by ALAOHMFO_03234.
- 6-deoxy-6-sulfo-D-fructofuranose 1-phosphate(3-) -> glycerone phosphate(2-) + 3-sulfolactaldehyde(1-) in the cytosol. 6-deoxy-6-sulfofructose-1-phosphate aldolase, encoded by GAP.
- D-ribulose 5-phosphate(2-) <-> aldehydo-D-arabinose 5-phosphate(2-) in the cytosol. arabinose-5-phosphate isomerase (EC 5.3.1.13), encoded by ALAOHMFO_02533 or ALAOHMFO_01833.
- L-rhamnopyranose <-> L-rhamnulose in the cytosol. L-rhamnose isomerase (EC 5.3.1.14), encoded by ALAOHMFO_03268.
- L-tartrate(2-) -> H2O + oxaloacetate(2-) in the cytosol. L(+)-tartrate dehydratase (EC 4.2.1.32), encoded by ALAOHMFO_02304 and ALAOHMFO_02303.
- D-mannonate -> 2-dehydro-3-deoxy-D-gluconate + H2O in the cytosol. D-mannonate hydrolyase (EC 4.2.1.8), encoded by ALAOHMFO_03800.
- D-altronate -> 2-dehydro-3-deoxy-D-gluconate + H2O in the cytosol. altronate hydrolase (EC 4.2.1.7), encoded by ALAOHMFO_02425.
- H2O + lactose -> alpha-D-galactose + D-glucopyranose in the cytosol. b-galactosidase (EC 3.2.1.108, 3.2.1.23), encoded by ALAOHMFO_04308.
- D-xylopyranose <-> D-xylulose in the cytosol. xylose isomerase (EC 5.3.1.5), encoded by ALAOHMFO_02899.
- 2-phosphonatoglycolate(3-) + H2O -> glycolate + phosphate in the cytosol. Phosphoglycolate phosphatase (EC 3.1.3.18), encoded by ALAOHMFO_02706.
- glycolate + ubiquinone-8 -> glyoxylate + ubiquinol-8 in the cytosol. Glycolate oxidase, encoded by ALAOHMFO_02216 and ALAOHMFO_02215 and ALAOHMFO_02214.
- glycolate + menaquinone-8 -> glyoxylate + menaquinol-8 in the cytosol. Glycolate oxidase, encoded by ALAOHMFO_02216 and ALAOHMFO_02215 and ALAOHMFO_02214.
- 2-demethylmenaquinone-8 + glycolate -> 2-demethylmenaquinol-8 + glyoxylate in the cytosol. Glycolate oxidase, encoded by ALAOHMFO_02216 and ALAOHMFO_02215 and ALAOHMFO_02214.
- adenosine + H2O -> adenine + D-ribofuranose in the cytosol. adenosine hydrolase (EC 3.2.2.1, 3.2.2.7, 3.2.2.8), encoded by ALAOHMFO_03974.
- aldehydo-L-arabinose <-> L-ribulose in the cytosol. L-arabinose isomerase (EC 5.3.1.4, 5.3.1.5), encoded by ALAOHMFO_04007.
- alpha-L-fucose <-> L-fuculose in the cytosol. L-fucose isomerase (EC 5.3.1.3), encoded by ALAOHMFO_01938.
- H2O + 2-O-(6-phospho-alpha-D-mannosyl)-D-glycerate -> D-glycerate + alpha-D-mannose 6-phosphate(2-) in the cytosol. 2-O-alpha-mannosyl-6-phosphate-D-glycerate hydrolase (EC 3.2.1.170), encoded by ALAOHMFO_04743.
- N-acetyl-beta-muramate 6-phosphate + H2O -> N-acetyl-D-glucosamine 6-phosphate(2-) + (R)-lactate in the cytosol. N-acetylmuramate 6-phosphate hydrolase (EC 4.2.1.126), encoded by ALAOHMFO_01532.
- cytidine + H2O -> cytosine + D-ribofuranose in the cytosol. Cytidine hydrolase (EC 3.2.2.3, 3.2.2.8), encoded by ALAOHMFO_01153 or ALAOHMFO_04667 or ALAOHMFO_03974.
- 2-oxoglutarate(2-) + dioxygen + taurine -> ammonioacetaldehyde + CO2 + hydron + sulfite + succinate(2-) in the cytosol. Taurine dioxygenase (EC 1.14.11.17), encoded by ALAOHMFO_04329.
- 2-deoxy-alpha-D-ribose 1-phosphate(2-) <-> 2-deoxy-D-ribofuranose 5-phosphate(2-) in the cytosol. phosphopentomutase 2 (deoxyribose) (EC 5.4.2.7), encoded by ALAOHMFO_03925.
- 2-deoxy-D-ribofuranose 5-phosphate(2-) -> acetaldehyde + glyceraldehyde 3-phosphate(2-) in the cytosol. deoxyribose-phosphate aldolase (EC 4.1.2.4), encoded by ALAOHMFO_03923.
- N-acetyl-beta-neuraminate -> N-acetyl-D-mannosamine + pyruvate in the cytosol. N-Acetylneuraminate lyase (EC 4.1.3.3), encoded by ALAOHMFO_02555.
- D-glucarate(2-) -> 5-dehydro-4-deoxy-D-glucarate(2-) + H2O in the cytosol. glucarate dehydratase (EC 4.2.1.40), encoded by ALAOHMFO_01924 or ALAOHMFO_01923.
- 5-dehydro-4-deoxy-D-glucarate(2-) -> 2-hydroxy-3-oxopropanoate + pyruvate in the cytosol. 5-dehydro-4-deoxyglucarate aldolase (EC 4.1.2.20), encoded by ALAOHMFO_02460.
- 3-hydroxypyruvate <-> 2-hydroxy-3-oxopropanoate in the cytosol. hydroxypyruvate isomerase (EC 5.3.1.22), encoded by ALAOHMFO_04469.
- arbutin 6-phosphate(2-) + H2O -> D-glucopyranose 6-phosphate(2-) + hydroquinone in the cytosol. Arbutin 6-phosphate glucohydrolase (EC 3.2.1.86), encoded by ALAOHMFO_02050 or ALAOHMFO_03063 or ALAOHMFO_01844.
- 6 H2O + myo-inositol hexakisphosphate(12-) -> myo-inositol + 6 phosphate in the periplasm. Phytase (periplasm), encoded by ALAOHMFO_00947.
- H2O + alpha,alpha-trehalose -> 2 D-glucopyranose in the periplasm. alpha,alpha-trehalase (periplasm) (EC 3.2.1.28), encoded by ALAOHMFO_00678.
- L-lyxopyranose -> L-xylulose in the cytosol. Lyxose isomerase (EC 5.3.1.-), encoded by ALAOHMFO_03268.
- beta-D-galactose -> alpha-D-galactose in the periplasm. aldose-1-epimerase (EC 5.1.3.3), encoded by ALAOHMFO_04768.
- H2O + UDP-alpha-D-galactose(2-) -> alpha-D-galactose 1-phosphate(2-) + 2 hydron + uridine 5'-monophosphate(2-) in the periplasm. UDPgalactose pyrophosphohydrolase (EC 3.6.1.45), encoded by ALAOHMFO_04439.
- alpha-D-galactose 1-phosphate(2-) + H2O -> alpha-D-galactose + phosphate in the periplasm. D-galactose 1-phosphatase (EC 3.1.3.94), encoded by ALAOHMFO_00926.
- H2O + UDP-N-acetyl-alpha-D-glucosamine(2-) -> N-acetyl-alpha-D-glucosamine 1-phosphate(2-) + 2 hydron + uridine 5'-monophosphate(2-) in the periplasm. UDP-N-acetyl-D-glucosamine pyrophosphohydrolase (periplasm) (EC 3.6.1.45), encoded by ALAOHMFO_04439.
- N-acetyl-alpha-D-glucosamine 1-phosphate(2-) + H2O -> N-acetyl-D-glucosamine + phosphate in the periplasm. N-acetyl-D-glucosamine 1-phosphatase (periplasm) (EC 3.1.3.10), no gene assigned.
- H2O + UDP-N-acetyl-alpha-D-galactosamine(2-) -> N-acetyl-alpha-D-galactosamine 1-phosphate(2-) + 2 hydron + uridine 5'-monophosphate(2-) in the periplasm. UDP-N-acetyl-D-galactosamine pyrophosphohydrolase (periplasm) (EC 3.6.1.45), encoded by ALAOHMFO_04439.
- N-acetyl-alpha-D-galactosamine 1-phosphate(2-) + H2O -> N-acetyl-alpha-D-galactosamine + phosphate in the periplasm. N-acetyl-D-galactosamine 1-phosphatase (periplasm) (EC 3.1.3.10), no gene assigned.
- H2O + UDP-alpha-D-glucuronate(3-) -> 1-phosphonato-alpha-D-glucuronate(3-) + 2 hydron + uridine 5'-monophosphate(2-) in the periplasm. UDP-D-glucuronate pyrophosphohydrolase (periplasm), encoded by ALAOHMFO_04439.
- 1-phosphonato-alpha-D-glucuronate(3-) + H2O -> D-glucopyranuronate + phosphate in the periplasm. Glucuronate 1-phosphate phosphatase (periplasm), no gene assigned.
- H2O + lactose -> alpha-D-galactose + D-glucopyranose in the periplasm. b-galactosidase (EC 3.2.1.108, 3.2.1.23), encoded by ALAOHMFO_01124.
- D-arabinopyranose <-> D-ribulose in the cytosol. L-fucose isomerase (EC 5.3.1.3), encoded by ALAOHMFO_01938.
- H2O + D-ribofuranose 5-phosphate(2-) -> phosphate + D-ribofuranose in the periplasm. ribose 5-phosphate phosphatase, encoded by ALAOHMFO_03495 or ALAOHMFO_04341.
- H2O + uridine -> D-ribofuranose + uracil in the cytosol. Uridine hydrolase (EC 3.2.2.3), encoded by ALAOHMFO_01153 or ALAOHMFO_04667 or ALAOHMFO_03974.
- galactarate(2-) -> 5-dehydro-4-deoxy-D-glucarate(2-) + H2O in the cytosol. galactarate dehydratase (EC 4.2.1.42), encoded by ALAOHMFO_02462.
- glycerol 2-phosphate(2-) + H2O -> glycerol + phosphate in the periplasm. glycerol 2-phosphate phosphatase (periplasmic) (EC 3.1.3.19), encoded by ALAOHMFO_03495 or ALAOHMFO_04341.
- H2O + UDP-alpha-D-glucose(2-) -> D-glucopyranose 1-phosphate(2-) + 2 hydron + uridine 5'-monophosphate(2-) in the periplasm. UDPglucose pyrophosphohydrolase (EC 3.6.1.45, 3.6.1.8, 3.6.1.9), encoded by ALAOHMFO_04439.
- D-galactonate -> 2-dehydro-3-deoxy-D-galactonate + H2O in the cytosol. galactonate dehydratase (EC 4.2.1.140, 4.2.1.6), encoded by ALAOHMFO_01217.
- 2-deoxy-D-glucopyranose 6-phosphate(2-) + H2O -> 2-deoxy-D-glucopyranose + phosphate in the cytosol. 2-deoxyglucose-6-phosphatase (EC 3.1.3.68), encoded by ALAOHMFO_03183 or ALAOHMFO_00071 or ALAOHMFO_01277 or ALAOHMFO_04405.
- 6-phosphonato-beta-D-glucosyl-(1->4)-D-glucose(2-) + H2O -> D-glucopyranose 6-phosphate(2-) + D-glucopyranose in the cytosol. 6-phospho-beta-glucosidase, encoded by ALAOHMFO_00062 or ALAOHMFO_01844 or ALAOHMFO_03063.
- D-tartrate(2-) -> H2O + oxaloacetate(2-) in the cytosol. D(-)-tartrate dehydratase (EC 4.2.1.81), encoded by ALAOHMFO_03561.
- psicosyllysine(1+) <-> fructosyllysine(1+) in the cytosol. fructoselysine 3-epimerase, encoded by ALAOHMFO_02694.
- c-di-GMP(2-) + H2O -> pGpG(3-) + hydron in the cytosol. cyclic bis(3->5')diguanylate phosphodiesterase, encoded by ALAOHMFO_01596 or ALAOHMFO_00295 or ALAOHMFO_02849 or ALAOHMFO_00529 or ALAOHMFO_04276.
- 6-phosphonatooxy-D-gluconate + H2O -> D-gluconate + phosphate in the cytosol. Phosphogluconate phosphatase, encoded by ALAOHMFO_03056 or ALAOHMFO_01815.
- glycerol 2-phosphate(2-) + H2O -> glycerol + phosphate in the cytosol. glycerol-2-phosphate phosphatase (EC 3.1.3.19), encoded by ALAOHMFO_01628.
- 2,2'-dithiodiethanol + 2 glutathionate(1-) -> glutathione disulfide(2-) + 2 mercaptoethanol in the cytosol. 2-hydroxyethyldisulfide reductase, encoded by ALAOHMFO_02233 or ALAOHMFO_01286.
- D-5-phenylhydantoin + H2O -> N-carbamoyl-D-phenylglycine in the cytosol. phenylhydantoinase, encoded by ALAOHMFO_02022.
- 3,4-dihydroxyphenylacetyl-CoA(4-) + H2O -> (3,4-dihydroxyphenyl)acetate + coenzyme A(4-) + hydron in the cytosol. hydroxyphenylacetyl-CoA thioesterase, encoded by ALAOHMFO_00387.
- diacetylchitobiose-6'-phosphate(2-) + H2O -> acetate + N'-monoacetylchitobiose-6'-phosphate(1-) in the cytosol. chito-oligosaccharide mono-deacetylase, encoded by ALAOHMFO_00063.
- H2O + N'-monoacetylchitobiose-6'-phosphate(1-) -> N-acetyl-D-glucosamine 6-phosphate(2-) + 2-ammonio-2-deoxy-D-glucopyranose in the cytosol. monoacetylchitobiose-6-phosphate hydrolase, encoded by ALAOHMFO_00062.
- D-erythrose 4-phosphate(2-) + H2O -> D-erythrose + phosphate in the cytosol. erythrose-4-phosphate phosphatase, encoded by ALAOHMFO_04840 or ALAOHMFO_01277 or ALAOHMFO_01815 or ALAOHMFO_03183 or ALAOHMFO_00071.
- H2O + D-ribulose 5-phosphate(2-) -> phosphate + D-ribulose in the cytosol. Ribulose-5-Phosphate Phosphatase, encoded by ALAOHMFO_01277.
- 3-phosphonatooxypyruvate(3-) + H2O -> 3-hydroxypyruvate + phosphate in the cytosol. 3-phosphohydroxypyruvate phosphatase, encoded by ALAOHMFO_05531.
- beta-D-fructofuranose 1-phosphate(2-) + H2O -> beta-D-fructofuranose + phosphate in the cytosol. D-fructose 1-phosphate phosphatase, encoded by ALAOHMFO_01815 or ALAOHMFO_01277 or ALAOHMFO_04840 or ALAOHMFO_03039.
- D-xylonate <-> 2-dehydro-3-deoxy-D-arabinonate + H2O in the cytosol. D-xylonate dehydratase, encoded by GAP.
- L-rhamnonate <-> H2O + 2-dehydro-3-deoxy-L-rhamnonate in the cytosol. L-rhamnonate dehydratase, encoded by GAP.
- H2O + 3-(alpha-D-6-sulfoquinovosyl)-sn-glycerol(1-) -> glycerol + 6-sulfo-alpha-D-quinovose(1-) in the cytosol. sulfoquinovosidase, encoded by GAP.
- 6-sulfo-alpha-D-quinovose(1-) -> 6-deoxy-6-sulfo-D-fructofuranose(1-) in the cytosol. sulfoquinovose isomerase, encoded by GAP.

Genes: ALAOHMFO_00192, ALAOHMFO_04008, ALAOHMFO_02898, ALAOHMFO_03103, ALAOHMFO_03292, ALAOHMFO_03925, ALAOHMFO_02533, ALAOHMFO_01833, ALAOHMFO_02216, ALAOHMFO_02215, ALAOHMFO_02214, ALAOHMFO_04690, ALAOHMFO_02927, ALAOHMFO_02255, ALAOHMFO_02248, ALAOHMFO_04452, ALAOHMFO_03771, ALAOHMFO_03268, ALAOHMFO_04006, ALAOHMFO_03693, ALAOHMFO_02918, ALAOHMFO_02304, ALAOHMFO_02303, ALAOHMFO_02460, ALAOHMFO_04770, ALAOHMFO_03800, ALAOHMFO_02425, ALAOHMFO_02426, ALAOHMFO_02850, ALAOHMFO_02899, ALAOHMFO_05171, ALAOHMFO_04771, ALAOHMFO_04308, ALAOHMFO_03740, ALAOHMFO_04840, ALAOHMFO_04687, ALAOHMFO_01637, ALAOHMFO_01633, ALAOHMFO_01635, ALAOHMFO_01634, ALAOHMFO_01636, ALAOHMFO_04351, ALAOHMFO_01935, ALAOHMFO_00306, ALAOHMFO_00630, ALAOHMFO_03267, ALAOHMFO_01830, ALAOHMFO_05091, ALAOHMFO_00106, ALAOHMFO_02466, ALAOHMFO_02473, ALAOHMFO_05088, ALAOHMFO_05087, ALAOHMFO_00229, ALAOHMFO_00230, ALAOHMFO_00260, ALAOHMFO_02706, ALAOHMFO_02887, ALAOHMFO_00675, ALAOHMFO_00677, ALAOHMFO_01521, ALAOHMFO_01520, ALAOHMFO_00676, ALAOHMFO_03035, ALAOHMFO_03974, ALAOHMFO_03769, ALAOHMFO_00897, ALAOHMFO_04689, ALAOHMFO_01815, ALAOHMFO_04701, ALAOHMFO_00497, ALAOHMFO_01159, ALAOHMFO_03691, ALAOHMFO_02916, ALAOHMFO_03692, ALAOHMFO_02917, ALAOHMFO_02909, ALAOHMFO_05431, ALAOHMFO_02256, ALAOHMFO_04151, ALAOHMFO_04007, ALAOHMFO_02941, ALAOHMFO_02953, ALAOHMFO_01938, ALAOHMFO_01939, ALAOHMFO_01870, ALAOHMFO_01936, ALAOHMFO_03510, ALAOHMFO_04301, ALAOHMFO_04314, ALAOHMFO_04316, ALAOHMFO_04311, ALAOHMFO_02067, ALAOHMFO_03317, ALAOHMFO_02552, ALAOHMFO_04312, ALAOHMFO_04298, ALAOHMFO_04313, ALAOHMFO_01281, ALAOHMFO_04743, ALAOHMFO_04478, ALAOHMFO_02553, ALAOHMFO_01532, ALAOHMFO_01153, ALAOHMFO_04667, ALAOHMFO_04299, ALAOHMFO_02451, ALAOHMFO_04329, ALAOHMFO_02555, ALAOHMFO_01924, ALAOHMFO_01923, ALAOHMFO_00372, ALAOHMFO_03036, ALAOHMFO_02050, ALAOHMFO_03063, ALAOHMFO_01844, ALAOHMFO_00385, ALAOHMFO_00947, ALAOHMFO_05432, ALAOHMFO_03923, ALAOHMFO_02843, ALAOHMFO_00678, ALAOHMFO_04417, ALAOHMFO_05545, ALAOHMFO_00516, ALAOHMFO_02695, ALAOHMFO_00514, ALAOHMFO_04768, ALAOHMFO_04439, ALAOHMFO_01124, ALAOHMFO_03495, ALAOHMFO_04341, ALAOHMFO_03532, ALAOHMFO_00517, ALAOHMFO_00071, ALAOHMFO_03039, ALAOHMFO_03183, ALAOHMFO_02915, ALAOHMFO_01277, ALAOHMFO_02693, ALAOHMFO_00926, ALAOHMFO_04292, ALAOHMFO_03269, ALAOHMFO_02462, ALAOHMFO_02066, ALAOHMFO_04300, ALAOHMFO_04769, ALAOHMFO_01217, ALAOHMFO_00513, ALAOHMFO_04469, ALAOHMFO_04405, ALAOHMFO_04061, ALAOHMFO_04920, ALAOHMFO_04921, ALAOHMFO_01675, ALAOHMFO_02450, ALAOHMFO_00062, ALAOHMFO_03561, ALAOHMFO_02694, ALAOHMFO_01479, ALAOHMFO_03842, ALAOHMFO_01596, ALAOHMFO_00295, ALAOHMFO_02849, ALAOHMFO_00529, ALAOHMFO_04276, ALAOHMFO_00389, ALAOHMFO_00396, ALAOHMFO_00390, ALAOHMFO_00398, ALAOHMFO_02064, ALAOHMFO_03056, ALAOHMFO_01628, ALAOHMFO_02233, ALAOHMFO_01286, ALAOHMFO_00185, ALAOHMFO_02022, ALAOHMFO_00387, ALAOHMFO_02582, ALAOHMFO_00063, ALAOHMFO_03768, ALAOHMFO_00337, ALAOHMFO_01236, ALAOHMFO_01978, ALAOHMFO_03536, ALAOHMFO_02809, ALAOHMFO_05531, ALAOHMFO_03534, ALAOHMFO_03538, ALAOHMFO_03537, ALAOHMFO_03539, ALAOHMFO_03533, ALAOHMFO_03530, ALAOHMFO_01480, ALAOHMFO_00392, ALAOHMFO_00395, ALAOHMFO_00391, ALAOHMFO_00394, ALAOHMFO_00393, ALAOHMFO_00386, ALAOHMFO_00388, GAP, ALAOHMFO_03234

Subsystem: Alternate Carbon Metabolism